Intracellular demand in Escherichia coli str. K-12 substr. MG1655
Subsystem of m9-EX_sbt__D_e:10.0-EX_arg__L_e:10.0Context_Model (extrevaro/e-merlin), a genome-scale metabolic model of Escherichia coli str. K-12 substr. MG1655. It holds 4 reactions.
The model file names no subsystems; reactions are grouped by the subsystem or pathway that their identifiers have in BiGG, VMH, KEGG or MetaCyc, so a group may be only a fragment of its pathway.

Boundary reactions, cytosol, leaves the system: P-Cresol; 5'-deoxyribose; S-Adenosyl-4-methylthio-2-oxobutanoate; (2R,4S)-2-methyl-2,3,3,4-tetrahydroxytetrahydrofuran.